bin53.mdl (vicru93/Community-scale-metabolic-modelling-in-AD): Folate biosynthesis
Organism: an organism or community that the file does not name
19 reactions and 30 genes.
The model file names no subsystems; reactions are grouped by the subsystem or pathway that their identifiers have in BiGG, VMH, KEGG or MetaCyc, so a group may be only a fragment of its pathway.

1. 5,6,7,8-tetrahydrobiopterin:NAD+ oxidoreductase (rxn01313_c0), EC 1.5.1.34, 1.6.99.7
   NADH + H+ + Dihydrobiopterin ⇌ NAD + Tetrahydrobiopterin  (cytosol)
   Genes: bin53.fa_assembly.RAST.CDS.2393

2. 5,6,7,8-tetrahydrobiopterin:NADP+ oxidoreductase (rxn01314_c0), EC 1.5.1.34
   NADPH + H+ + Dihydrobiopterin ⇌ NADP + Tetrahydrobiopterin  (cytosol)
   Genes: bin53.fa_assembly.RAST.CDS.2393

3. chorismate:L-glutamine aminotransferase (rxn01257_c0), EC 2.6.1.85
   L-Glutamine + Chorismate ⇌ L-Glutamate + ADC  (cytosol)
   Genes: bin53.fa_assembly.RAST.CDS.607 and bin53.fa_assembly.RAST.CDS.2397_mRNA and bin53.fa_assembly.RAST.CDS.2397

4. 7,8-dihydropteroate:L-glutamate ligase (ADP-forming) (rxn01603_c0), EC 6.3.2.12, 6.3.2.17
   ATP + L-Glutamate + Dihydropteroate → ADP + Phosphate + H+ + Dihydrofolate  (cytosol)
   Genes: bin53.fa_assembly.RAST.CDS.2339

5. Tetrahydrofolate:L-glutamate gamma-ligase (ADP-forming) (rxn00689_c0), EC 6.3.2.17
   ATP + L-Glutamate + Tetrahydrofolate → ADP + Phosphate + H+ + THF-L-glutamate  (cytosol)
   Genes: bin53.fa_assembly.RAST.CDS.2339

6. 4-amino-4-deoxychorismate pyruvate-lyase (rxn03841_c0), EC 4.1.3.38
   ADC → Pyruvate + H+ + ABEE  (cytosol)
   Genes: bin53.fa_assembly.RAST.CDS.2396 and bin53.fa_assembly.RAST.CDS.2396_mRNA

7. 2-amino-4-hydroxy-6-hydroxymethyl-7,8-dihydropteridine-diphosphate:4-aminobenzoate 2-amino-4-hydroxydihydropteridine-6-methenyltransferase (rxn02201_c0), EC 2.5.1.15
   ABEE + 2-Amino-4-hydroxy-6-hydroxymethyl-7-8-dihydropteridinediphosphate → PPi + H+ + Dihydropteroate  (cytosol)
   Genes: (bin53.fa_assembly.RAST.CDS.1430_mRNA and bin53.fa_assembly.RAST.CDS.1430) or (bin53.fa_assembly.RAST.CDS.1536_mRNA and bin53.fa_assembly.RAST.CDS.1536)

8. 2-amino-4-hydroxy-6-hydroxymethyl-7,8-dihydropteridine:4-aminobenzoate 2-amino-4-hydroxydihydropteridine-6-methenyltransferase (rxn02200_c0), EC 2.5.1.15
   ABEE + 6-hydroxymethyl dihydropterin ⇌ H2O + Dihydropteroate  (cytosol)
   Genes: (bin53.fa_assembly.RAST.CDS.1430_mRNA and bin53.fa_assembly.RAST.CDS.1430) or (bin53.fa_assembly.RAST.CDS.1536_mRNA and bin53.fa_assembly.RAST.CDS.1536)

9. GTP 8,9-hydrolase (rxn00302_c0), EC 3.5.4.16
   H2O + GTP → Formamidopyrimidine nucleoside triphosphate  (cytosol)
   Genes: bin53.fa_assembly.RAST.CDS.673

10. formamidopyrimidine nucleoside triphosphate amidohydrolase (rxn03419_c0), EC 3.5.4.16
   H2O + Formamidopyrimidine nucleoside triphosphate ⇌ Formate + H+ + 2,5-Diaminopyrimidine nucleoside triphosphate  (cytosol)
   Genes: bin53.fa_assembly.RAST.CDS.673

11. 2,5-Diaminopyrimidine nucleoside triphosphate mutase (rxn03421_c0), EC 3.5.4.16
   2,5-Diaminopyrimidine nucleoside triphosphate ⇌ 2,5-Diamino-6-(5'-triphosphoryl-3',4'-trihydroxy-2'-oxopentyl)- amino-4-oxopyrimidine  (cytosol)
   Genes: bin53.fa_assembly.RAST.CDS.673 or (bin53.fa_assembly.RAST.CDS.1643_mRNA and bin53.fa_assembly.RAST.CDS.1643)

12. 2-Amino-4-hydroxy-6-(erythro-1,2,3-trihydroxypropyl) dihydropteridine triphosphate hydrolase (rxn03174_c0), EC 3.5.4.16
   2,5-Diamino-6-(5'-triphosphoryl-3',4'-trihydroxy-2'-oxopentyl)- amino-4-oxopyrimidine → H2O + 7,8-Dihydroneopterin 3'-triphosphate  (cytosol)
   Genes: bin53.fa_assembly.RAST.CDS.673 or bin53.fa_assembly.RAST.CDS.1049

13. 2-Amino-4-hydroxy-6-(erythro-1,2,3-trihydroxypropyl) dihydropteridine triphosphate phosphohydrolase (alkaline optimum) (rxn03167_c0), EC 3.1.3.1
   3 H2O + 7,8-Dihydroneopterin 3'-triphosphate → 3 Phosphate + 3 H+ + Dihydroneopterin  (cytosol)
   Genes: bin53.fa_assembly.RAST.CDS.51_mRNA and bin53.fa_assembly.RAST.CDS.821 and bin53.fa_assembly.RAST.CDS.1186_mRNA and bin53.fa_assembly.RAST.CDS.51 and bin53.fa_assembly.RAST.CDS.1186

14. 2-amino-4-hydroxy-6-(D-erythro-1,2,3-trihydroxypropyl)-7,8-dihydropteridine glycolaldehyde-lyase (rxn02504_c0), EC 4.1.2.25
   Dihydroneopterin ⇌ Glycolaldehyde + 6-hydroxymethyl dihydropterin  (cytosol)
   Genes: bin53.fa_assembly.RAST.CDS.869_mRNA and bin53.fa_assembly.RAST.CDS.869

15. ATP:2-amino-4-hydroxy-6-hydroxymethyl-7,8-dihydropteridine 6'-pyrophosphotransferase (rxn02503_c0), EC 2.7.6.3
   ATP + 6-hydroxymethyl dihydropterin → AMP + H+ + 2-Amino-4-hydroxy-6-hydroxymethyl-7-8-dihydropteridinediphosphate  (cytosol)
   Genes: bin53.fa_assembly.RAST.CDS.1536_mRNA and bin53.fa_assembly.RAST.CDS.1536

16. 7,8-dihydroneopterin 3'-triphosphate acetaldehyde-lyase (6-carboxy-5,6,7,8-tetrahydropterin and triphosphate-forming) (rxn16806_c0), EC 4.1.2.50
   H2O + 7,8-Dihydroneopterin 3'-triphosphate ⇌ H+ + Acetaldehyde + Triphosphate + 2-amino-4-oxo-3,4,5,6,7,8-hexahydropteridine-6-carboxylate  (cytosol)
   Genes: bin53.fa_assembly.RAST.CDS.732 and bin53.fa_assembly.RAST.CDS.732_mRNA

17. 6-carboxy-5,6,7,8-tetrahydropterin ammonia-lyase (rxn39964_c0), EC 4.3.99.3
   H+ + 2-amino-4-oxo-3,4,5,6,7,8-hexahydropteridine-6-carboxylate → NH3 + 2-amino-4-oxo-4,7-dihydro-3H-pyrrolo[2,3-d]pyrimidine-5-carboxylate  (cytosol)
   Genes: bin53.fa_assembly.RAST.CDS.731_mRNA and bin53.fa_assembly.RAST.CDS.731

18. 7-carboxy-7-carbaguanine:ammonia ligase (ADP-forming) (rxn16824_c0), EC 6.3.4.20
   ATP + NH3 + 2-amino-4-oxo-4,7-dihydro-3H-pyrrolo[2,3-d]pyrimidine-5-carboxylate → H2O + ADP + Phosphate + H+ + 7-Cyano-7-deazaguanine  (cytosol)
   Genes: bin53.fa_assembly.RAST.CDS.1374_mRNA and bin53.fa_assembly.RAST.CDS.1374

19. 7-aminomethyl-7-carbaguanine:NADP+ oxidoreductase (rxn07436_c0), EC 1.7.1.13
   2 NADP + Base Q ⇌ 2 NADPH + 3 H+ + 7-Cyano-7-deazaguanine  (cytosol)
   Genes: bin53.fa_assembly.RAST.CDS.1375_mRNA and bin53.fa_assembly.RAST.CDS.1375